Terpenoid backbone biosynthesis in Staphylococcus aureus M0770
Subsystem of AGORA2 Staphylococcus aureus M0770, a genome-scale metabolic model of Staphylococcus aureus M0770, version 2.01. It holds 8 reactions and 5 genes.

- Glyceraldehyde 3-phosphate + H+ + Pyruvate => CO2 + 1-deoxy-D-xylulose 5-phosphate in the cytosol. 1-deoxy-D-xylulose 5-phosphate synthase (EC 4.1.3.37), no gene assigned.
- 2-trans,6-trans,10-trans-geranylgeranyl diphosphate(3-) + Isopentenyl diphosphate => all-trans-Pentaprenyl diphosphate + Diphosphate in the cytosol. geranylgeranyltranstransferase (EC 2.5.1.81), encoded by U3E_RS16825 or U3E_RS16835.
- Isopentenyl diphosphate + all-trans-Pentaprenyl diphosphate => all-trans-Hexaprenyl diphosphate + Diphosphate in the cytosol. trans-pentaprenyltranstransferase (EC 2.5.1.90), encoded by U3E_RS16825 or U3E_RS16835.
- all-trans-Hexaprenyl diphosphate + Isopentenyl diphosphate => all-trans-Heptaprenyl diphosphate + Diphosphate in the cytosol. trans-hexaprenyltranstransferase (EC 2.5.1.30), encoded by U3E_RS16835 and U3E_RS16825.
- all-trans-Heptaprenyl diphosphate + Isopentenyl diphosphate => all-trans-Octaprenyl diphosphate + Diphosphate in the cytosol. all-trans-Heptaprenyltransferase (EC 2.5.1.90), no gene assigned.
- 2-C-methyl-D-erythritol 4-phosphate + CTP + H+ => 4-(cytidine 5-diphospho)-2-C-methyl-D-erythritol + Diphosphate in the cytosol. 2-C-methyl-D-erythritol 4-phosphate cytidylyltransferase (EC 2.7.7.60), encoded by U3E_RS10555 or U3E_RS10575.
- 4-(cytidine 5-diphospho)-2-C-methyl-D-erythritol + ATP => 2-phospho-4-(cytidine 5-diphospho)-2-C-methyl-D-erythritol + ADP + H+ in the cytosol. 4-(cytidine 5-diphospho)-2-C-methyl-D-erythritol kinase (EC 2.7.1.148), encoded by U3E_RS11765.
- Farnesyl diphosphate + 4 Isopentenyl diphosphate => all-trans-Heptaprenyl diphosphate + 4 Diphosphate in the cytosol. prenyl transferase (EC 2.5.1.30), no gene assigned.

Genes: U3E_RS11765, U3E_RS16825, U3E_RS16835, U3E_RS10555, U3E_RS10575